SRR9220163.asm1 (Gibbons-Lab/2021_microbiome_course_data): Pyrimidine catabolism
Organism: an organism or community that the file does not name
3 reactions and 2 genes.
The model file names no subsystems; reactions are grouped by the subsystem or pathway that their identifiers have in BiGG, VMH, KEGG or MetaCyc, so a group may be only a fragment of its pathway.

reaction | equation | compartment | EC | gene rule | PMID
Dihydropyrimidinase (5,6-dihydrouracil) | 5,6-dihydrouracil + H2O -> N-Carbamoyl-beta-alanine + H+ | cytosol | 3.5.2.2 | k141_30_110 | -
B-ureidopropionase | N-Carbamoyl-beta-alanine + H2O + 2 H+ -> Beta-Alanine + CO2 + Ammonium | cytosol | 3.5.1.6 | - | -
Dihydrouracil dehydrogenase (NADP) | 5,6-dihydrouracil + Nicotinamide adenine dinucleotide phosphate <-> H+ + Nicotinamide adenine dinucleotide phosphate - reduced + Uracil | cytosol | 1.3.1.2 | k141_30_106 | -

Genes: k141_30_110, k141_30_106